Organism: Homo sapiens
Category: Metabolic

Summary
A triglyceride (TG, triacylglycerol, TAG, or triacylglyceride) is an ester derived from glycerol and three fatty acids. Triglycerides are the main constituents of body fat in humans and other animals, as well as vegetable fat. They are also present in the blood to enable the bidirectional transference of adipose fat and blood glucose from the liver, and are a major component of human skin oils. (Wikipedia) De novo biosynthesis of triglycerides is also known as the phosphatidic acid pathway, and it is mainly associated with the liver and adipose tissue. All membrane-localized enzymes are coloured dark green in the image. First, dihydroxyacetone phosphate (or glycerone phosphate) from glycolysis is used by the cytosolic enzyme glycerol-3-phosphate dehydrogenase [NAD(+)] to synthesize sn-glycerol 3-phosphate. Second, the mitochondrial outer membrane enzyme glycerol-3-phosphate acyltransferase esterifies an acyl-group to the sn-1 position of sn-glycerol 3-phosphate to form 1-acyl-sn-glycerol 3-phosphate (lysophosphatidic acid or LPA). The next three steps are localized to the endoplasmic reticulum membrane. The enzyme 1-acyl-sn-glycerol-3-phosphate acyltransferase converts LPA into phosphatidic acid (1,2-diacyl-sn-glycerol 3-phosphate) by esterifying an acyl-group to the sn-2 position of the glycerol backbone. Next, magnesium-dependent phosphatidate phosphatase catalyzes the conversion of phosphatidic acid into diacylglycerol. Last, the enzyme diacylglycerol O-acyltransferase synthesizes triacylglycerol from diacylglycerol and a fatty acyl-CoA.

Proteins
Glycerol-3-phosphate acyltransferase 1, mitochondrial (GPAM, Q9HCL2); Glycerol-3-phosphate dehydrogenase [NAD(+)], cytoplasmic (GPD1, P21695); 1-acyl-sn-glycerol-3-phosphate acyltransferase alpha (AGPAT1, Q99943); Diacylglycerol O-acyltransferase 1 (DGAT1, O75907); Phosphatidate phosphatase LPIN1 (LPIN1, Q14693)

Metabolites
Coenzyme A; DG(20:3(5Z,8Z,11Z)/16:1(9Z)/0:0); Dihydroxyacetone phosphate; Glycerol 3-phosphate; Hydrogen Ion; LPA(20:3(5Z,8Z,11Z)/0:0); Meadoyl-CoA; NAD; NADH; PA(20:3(5Z,8Z,11Z)/16:1(9Z)); Palmitoleyl-CoA; Phosphate; TG(20:3(5Z,8Z,11Z)/16:1(9Z)/20:3(5Z,8Z,11Z)); Water

Reactions and transport
1. NADH + Dihydroxyacetone phosphate + Hydrogen Ion => NAD + Glycerol 3-phosphate; catalyst: Glycerol-3-phosphate dehydrogenase [NAD(+)], cytoplasmic (GPD1)
2. Meadoyl-CoA + Glycerol 3-phosphate => Coenzyme A + LPA(20:3(5Z,8Z,11Z)/0:0); catalyst: Glycerol-3-phosphate acyltransferase 1, mitochondrial (GPAM)
3. LPA(20:3(5Z,8Z,11Z)/0:0) + Palmitoleyl-CoA => Coenzyme A + PA(20:3(5Z,8Z,11Z)/16:1(9Z)); catalyst: 1-acyl-sn-glycerol-3-phosphate acyltransferase alpha (AGPAT1)
4. PA(20:3(5Z,8Z,11Z)/16:1(9Z)) + Water => DG(20:3(5Z,8Z,11Z)/16:1(9Z)/0:0) + Phosphate; catalyst: Phosphatidate phosphatase LPIN1 (LPIN1)
5. DG(20:3(5Z,8Z,11Z)/16:1(9Z)/0:0) + Meadoyl-CoA => Coenzyme A + TG(20:3(5Z,8Z,11Z)/16:1(9Z)/20:3(5Z,8Z,11Z)); catalyst: Diacylglycerol O-acyltransferase 1 (DGAT1)

Linked pathways
Glycolysis via Dihydroxyacetone phosphate

References
PMID 18238778, PMID 21873652, PMID 16214399, PMID 8944226, PMID 24549054, PMID 7772607, PMID 14702039, PMID 17974005

Pathway: De Novo Triacylglycerol Biosynthesis TG(20:3(5Z,8Z,11Z)/16:1(9Z)/20:3(5Z,8Z,11Z)) (SMP0023114, PW023989)